Cardiolipin Biosynthesis CL(18:1(9Z)/20:3(11Z,14Z,17Z)/18:4(6Z,9Z,12Z,15Z)/16:1(9Z)) (SMP0215425, PW217118)

Organism: Homo sapiens
Category: Metabolite Pathway / Metabolic

Description:
Cardiolipin (CL) is an important component of the inner mitochondrial membrane where it constitutes about 20% of the total lipid composition. It is essential for the optimal function of numerous enzymes that are involved in mitochondrial energy metabolism (Wikipedia). Cardiolipin biosynthesis occurs mainly in the mitochondria, but there also exists an alternative synthesis route for CDP-diacylglycerol that takes place in the endoplasmic reticulum. This second route may supplement this pathway. All membrane-localized enzymes are coloured dark green in the image. First, dihydroxyacetone phosphate (or glycerone phosphate) from glycolysis is used by the cytosolic enzyme glycerol-3-phosphate dehydrogenase [NAD(+)] to synthesize sn-glycerol 3-phosphate. Second, the mitochondrial outer membrane enzyme glycerol-3-phosphate acyltransferase esterifies an acyl-group to the sn-1 position of sn-glycerol 3-phosphate to form 1-acyl-sn-glycerol 3-phosphate (lysophosphatidic acid or LPA). Third, the enzyme 1-acyl-sn-glycerol-3-phosphate acyltransferase converts LPA into phosphatidic acid (PA or 1,2-diacyl-sn-glycerol 3-phosphate) by esterifying an acyl-group to the sn-2 position of the glycerol backbone. PA is then transferred to the inner mitochondrial membrane to continue cardiolipin synthesis. Fourth, magnesium-dependent phosphatidate cytidylyltransferase catalyzes the conversion of PA into CDP-diacylglycerol. Fifth, CDP-diacylglycerol--glycerol-3-phosphate 3-phosphatidyltransferase synthesizes phosphatidylglycerophosphate (PGP). Sixth, phosphatidylglycerophosphatase and protein-tyrosine phosphatase dephosphorylates PGP to form phosphatidylglycerol (PG). Last, cardiolipin synthase catalyzes the synthesis of cardiolipin by transferring a phosphatidyl group from a second CDP-diacylglycerol to PG. It requires a divalent metal cation cofactor.

Reactions among these elements:
1. Dihydroxyacetone phosphate + NADH => Glycerol 3-phosphate + NAD; catalysed by Glycerol-3-phosphate dehydrogenase [NAD(+)], cytoplasmic (GPD1)
2. Oleoyl-CoA + Glycerol 3-phosphate => Coenzyme A + LysoPA(18:1(9Z)/0:0); catalysed by Glycerol-3-phosphate acyltransferase (GPAM), glycerol-3-phosphate acyltransferase

Proteins:
Glycerol-3-phosphate dehydrogenase [NAD(+)], cytoplasmic (GPD1, P21695); 1-Acyl-sn-glycerol-3-phosphate acyltransferase epsilon (AGPAT5, Q9NUQ2); Phosphatidate cytidylyltransferase 2 (CDS2, O95674); CDP-diacylglycerol--glycerol-3-phosphate 3-phosphatidyltransferase, mitochondrial (PGS1, Q32NB8); Phosphatidylglycerophosphatase and protein-tyrosine phosphatase 1 (PTPMT1, Q8WUK0); Cardiolipin synthase (CRLS1, Q9UJA2); Glycerol-3-phosphate acyltransferase

Genes in the diagram:
GPAM

Metabolites:
Coenzyme A; Cytidine monophosphate; Cytidine triphosphate; Dihydroxyacetone phosphate; Eicosatrienoyl-CoA; Glycerol 3-phosphate; Hydrogen Ion; LysoPA(18:1(9Z)/0:0); NAD; NADH; Oleoyl-CoA; PG(16:0/16:0); Phosphate; Pyrophosphate; Water

References:
PMID 16678169, PMID 21173190, PMID 22409430, PMID 18238778, PMID 16460752, PMID 24549054, PMID 7772607, PMID 14702039, PMID 17974005